One subsystem of I49 (AGStecher/OMM12-Resource), a genome-scale metabolic model of Limosilactobacillus reuteri: 4 reactions and 3 genes.

1. UDPglucose 4-epimerase, EC 5.1.3.2
   UDP-glucose ⇌ UDP-galactose  (cytosol)
   Genes: QQR15265_1
   MetaNetX MNXR105057

2. UDP-D-galactopyranose furanomutase, EC 5.4.99.9
   UDP-galactose ⇌ UDP-D-galacto-1,4-furanose  (cytosol)
   Genes: QQR14340_1 or QQR14627_1
   KEGG R00505; MetaNetX MNXR105058

3. UDP-N-acetyl-D-glucosamine 4-epimerase, EC 5.1.3.2
   UDP-N-acetylglucosamine ⇌ UDP-N-acetyl-D-galactosamine  (cytosol)
   Genes: QQR15265_1
   KEGG R00418; MetaNetX MNXR105027

4. dTDPglucose 4-epimerase, EC 5.1.3.2
   dTDPglucose ⇌ dTDP-galactose  (cytosol)
   Genes: QQR15265_1
   KEGG R02984; MetaNetX MNXR107867

Genes: QQR15265_1, QQR14340_1, QQR14627_1

Subsystem: mycolyl-arabinogalactan-peptidoglycan complex biosynthesis